One subsystem of GCF_001423985 (apachecolab/GEM-Generation-Pipeline), a genome-scale metabolic model of an organism or community that the file does not name: 4 reactions and 8 genes.
The model file names no subsystems; reactions are grouped by the subsystem or pathway that their identifiers have in BiGG, VMH, KEGG or MetaCyc, so a group may be only a fragment of its pathway.

1. Fatty acid biosynthesis (n-C14:1)
   Dodecanoyl-ACP (n-C12:0ACP) + 2 H+ + Malonyl-[acyl-carrier protein] + NADPH => Acyl carrier protein + CO2 + H2O + NADP+ + Cis-tetradec-7-enoyl-[acyl-carrier protein] (n-C14:1)  (cytosol)
   Genes: (WP_056068209.1 and WP_056070411.1 and WP_056071636.1 and WP_056072062.1) or (WP_056066448.1 and WP_056068209.1 and WP_056070411.1 and WP_056071636.1 and WP_056072062.1)

2. B-ketoacyl synthetase (octadecanoate), EC 2.3.1.41
   Acetyl-CoA + 23 H+ + 8 Malonyl CoA + 16 NADPH => 8 CO2 + 9 CoA + 7 H2O + 16 NADP+ + Octadecanoate (n-C18:0)  (cytosol)
   Genes: (WP_056067585.1 and WP_056068209.1 and WP_056073724.1) or (WP_056067585.1 and WP_056068209.1 and WP_056069527.1 and WP_056073724.1)

3. B-ketoacyl synthetase (n-C18:1)
   Acetyl-CoA + 22 H+ + 8 Malonyl CoA + 15 NADPH => 8 CO2 + 9 CoA + 7 H2O + 15 NADP+ + Octadecenoate (n-C18:1)  (cytosol)
   Genes: (WP_056067585.1 and WP_056068209.1 and WP_056073724.1) or (WP_056067585.1 and WP_056068209.1 and WP_056069527.1 and WP_056073724.1)

4. B-ketoacyl synthetase (n-C16:1)
   Acetyl-CoA + 19 H+ + 7 Malonyl CoA + 13 NADPH => 7 CO2 + 8 CoA + 6 H2O + Hexadecenoate (n-C16:1) + 13 NADP+  (cytosol)
   Genes: (WP_056067585.1 and WP_056068209.1 and WP_056073724.1) or (WP_056067585.1 and WP_056068209.1 and WP_056069527.1 and WP_056073724.1)

Subsystem: Fatty acid synthesis